Pathway: Teichoic acid biosynthesis - Campylobacter jejuni subsp. jejuni IA3902
KEGG pathway cji00552
Organism: Campylobacter jejuni subsp. jejuni IA3902 (Prokaryotes > Bacteria > Campylobacterota > Campylobacter)
Genes are placed on KEGG's reference pathway by orthology. The organism may not use every step.
Class: Metabolism > Glycan biosynthesis and metabolism

Reactions:
  di-trans,poly-cis-Undecaprenyl diphosphate => di-trans,poly-cis-Undecaprenyl phosphate. di-trans,poly-cis-Undecaprenyl diphosphate + H2O <=> di-trans,poly-cis-Undecaprenyl phosphate + Orthophosphate (R05627, EC 3.6.1.27). Catalysed by undecaprenyl-diphosphatase: uppP (CJSA_0196).
  CDP-glycerol + 4-O-[(2R)-1-Glycerophospho]-N-acetyl-beta-D-mannosaminyl-(1->4)-N-acetyl-alpha-D-glucosaminyl-diphospho-ditrans,octacis-undecaprenol => PolyGroP-WTA. n CDP-glycerol + 4-O-[(2R)-1-Glycerophospho]-N-acetyl-beta-D-mannosaminyl-(1->4)-N-acetyl-alpha-D-glucosaminyl-diphospho-ditrans,octacis-undecaprenol <=> n CMP + PolyGroP-WTA (R12861, EC 2.7.8.12). Catalysed by CDP-glycerol glycerophosphotransferase: tagF (CJSA_1365).
